A KEGG organism pathway
Organism: Methanosarcina siciliae T4/M (Prokaryotes > Archaea > Methanobacteriota > Methanosarcina)
Projected from a reference pathway through KEGG orthologs, so not all of it need apply to this organism.

[Genes]
- MSSIT_0514: SSU ribosomal protein SAe (S2p) [K02967]
- MSSIT_3000: SSU ribosomal protein S3e (S3p) [K02982]
- MSSIT_2785: SSU ribosomal protein S9e (S4p) [K02986]
- MSSIT_2987: SSU ribosomal protein S2e (S5p) [K02988]
- MSSIT_0975: SSU ribosomal protein S5e (S7p) [K02992]
- MSSIT_2992: SSU ribosomal protein S15Ae (S8p) [K02994]
- MSSIT_0511: SSU ribosomal protein S16e (S9p) [K02996]
- MSSIT_0978: SSU ribosomal protein S20e (S10p) [K02946]
- MSSIT_2786: SSU ribosomal protein S14e (S11p) [K02948]
- MSSIT_0974: SSU ribosomal protein S23e (S12p) [K02950]
- MSSIT_2784: SSU ribosomal protein S18e (S13p) [K02952]
- MSSIT_2993: SSU ribosomal protein S29e (S14p) [K02954]
- MSSIT_0840: SSU ribosomal protein S13e (S15p) [K02956]
- MSSIT_3002: SSU ribosomal protein S15e (S19p) [K02965]
- MSSIT_2006: SSU ribosomal protein S3Ae [K02984]
- MSSIT_2995: SSU ribosomal protein S4e [K02987]
- MSSIT_1744: SSU ribosomal protein S6e [K02991]
- MSSIT_0821: SSU ribosomal protein S8e [K02995]
- MSSIT_3797: SSU ribosomal protein S17e [K02962]
- MSSIT_3533: SSU ribosomal protein S19e [K02966]
- MSSIT_3102: SSU ribosomal protein S24e [K02974]
- MSSIT_0563: SSU ribosomal protein S27e [K02978]
- MSSIT_3103: SSU ribosomal protein S27Ae [K02977]
- MSSIT_1740: SSU ribosomal protein S28e [K02979]
- MSSIT_3413: LSU ribosomal protein L10Ae (L1p) [K02863]
- MSSIT_3003: LSU ribosomal protein L8e (L2p) [K02886]
- MSSIT_3006: LSU ribosomal protein L3e (L3p) [K02906]
- MSSIT_2994: LSU ribosomal protein L11e (L5p) [K02931]
- MSSIT_2991: LSU ribosomal protein L9e (L6p) [K02933]
- MSSIT_3412: LSU ribosomal protein P0 (L10p) [K02864]
- MSSIT_3414: LSU ribosomal protein L12e (L11p) [K02867]
- MSSIT_3411: LSU ribosomal protein L12a (P1/P2) [K02869]
- MSSIT_0510: LSU ribosomal protein L13Ae (L13p) [K02871]
- MSSIT_2997: LSU ribosomal protein L23e (L14p) [K02874]
- MSSIT_2985: LSU ribosomal protein L27Ae (L15p) [K02876]
- MSSIT_2988: LSU ribosomal protein L5e (L18p) [K02881]
- MSSIT_3001: LSU ribosomal protein L17e (L22p) [K02890]
- MSSIT_3004: LSU ribosomal protein L23Ae (L23p) [K02892]
- MSSIT_2996: LSU ribosomal protein L26e (L24p) [K02895]
- MSSIT_2999: LSU ribosomal protein L35e (L29p) [K02904]
- MSSIT_2986: LSU ribosomal protein L7e (L30p) [K02907]
- MSSIT_3005: LSU ribosomal protein L1e (L4p) [K02930]
- MSSIT_1739: LSU ribosomal protein L7Ae [K02936]
- MSSIT_0153: LSU ribosomal protein L10e (L16p) [K02866]
- MSSIT_2467: LSU ribosomal protein L15e [K02877]
- MSSIT_0509: LSU ribosomal protein L18e [K02883]
- MSSIT_2989: LSU ribosomal protein L19e [K02885]
- MSSIT_1517: LSU ribosomal protein L21e [K02889]
- MSSIT_1741: LSU ribosomal protein L24e [K02896]
- MSSIT_0972: LSU ribosomal protein L30e [K02908]
- MSSIT_3536: LSU ribosomal protein L31e [K02910]
- MSSIT_2990: LSU ribosomal protein L32e [K02912]
- MSSIT_2693: LSU ribosomal protein L37Ae [K02921]
- MSSIT_3313: LSU ribosomal protein L40e [K02927]
- MSSIT_0564: LSU ribosomal protein L44e [K02929]
- MSSIT_3538: LSU ribosomal protein L18Ae [K02944]
- MSSIT_3972: small subunit ribosomal RNA [K01977]
- MSSIT_3973: large subunit ribosomal RNA [K01980]
- MSSIT_4000: large subunit ribosomal RNA [K01980]
- MSSIT_3974: 5S ribosomal RNA [K01985]
- MSSIT_4001: 5S ribosomal RNA [K01985]
- MSSIT_3992: 5S ribosomal RNA [K01985]

The pathway described above: Ribosome - Methanosarcina siciliae T4/M
KEGG pathway msw03010
Class: Genetic Information Processing > Translation
